Lactococcus lactis subsp. lactis Il1403 SEED model (ModelSEED/ProjectNotebooks): Glutamine, Glutamate, Aspartate and Asparagine Biosynthesis
Organism: Lactococcus lactis subsp. lactis Il1403
6 reactions and 8 genes.

- H2O + ATP + L-Aspartate + L-Glutamine => PPi + AMP + L-Glutamate + L-Asparagine in the cytosol. L-aspartate:L-glutamine amido-ligase (AMP-forming) (EC 6.3.5.4), encoded by (peg.2283) or (peg.360).
- NADP + 2 L-Glutamate <=> NADPH + 2-Oxoglutarate + L-Glutamine + H+ in the cytosol. L-Glutamate:NADP+ oxidoreductase (transaminating) (EC 1.4.1.13), encoded by peg.1320 and peg.1321.
- 2-Oxoglutarate + L-Aspartate <=> L-Glutamate + Oxaloacetate in the cytosol. L-Aspartate:2-oxoglutarate aminotransferase (EC 2.6.1.1), encoded by peg.1876.
- ATP + NH3 + L-Glutamate => ADP + Phosphate + L-Glutamine + H+ in the cytosol. L-Glutamate:ammonia ligase (ADP-forming) (EC 6.3.1.2), encoded by peg.2255.
- L-Glutamate <=> D-Glutamate in the cytosol. L-Glutamate racemase (EC 5.1.1.3), encoded by peg.1317.
- H2O + L-Asparagine => NH3 + L-Aspartate in the cytosol. L-Asparagine amidohydrolase (EC 3.5.1.1), encoded by peg.755.

Genes: peg.2283, peg.360, peg.755, peg.1320, peg.1321, peg.2255, peg.1317, peg.1876